One subsystem of Tissue (WalhoutLab/eFPA), a genome-scale metabolic model of an organism or community that the file does not name: 6 reactions and 6 genes.

- ATP + Acetyl-CoA + Bicarbonate ⇌ ADP + H+ + Phosphate + Malonyl-CoA in the cytosol. RCC0019_I (EC 6.4.1.2, 6.3.4.14), encoded by T28F3.5_I or pod-2_I.
- 20 H+ + 14 NADPH + 7 Malonyl-CoA + Acetyl-CoA → 6 H2O + Hexadecanoate (n-C16:0) + 7 CO2 + 8 CoA + 14 NADP+ in the cytosol. RCC0020_I (EC 2.3.1.85), encoded by fasn-1_I.
- 17 H+ + 12 NADPH + 6 Malonyl-CoA + Acetyl-CoA → 5 H2O + tetradecanoate (n-C14:0) + 6 CO2 + 7 CoA + 12 NADP+ in the cytosol. RCC0145_I (EC 2.3.1.85), encoded by fasn-1_I.
- ATP + Acetyl-CoA + Bicarbonate ⇌ ADP + H+ + Phosphate + Malonyl-CoA in the cytosol. RCC0019_X (EC 6.4.1.2, 6.3.4.14), encoded by T28F3.5_X or pod-2_X.
- 20 H+ + 14 NADPH + 7 Malonyl-CoA + Acetyl-CoA → 6 H2O + 8 CoA + 14 NADP+ + 7 CO2 + Hexadecanoate (n-C16:0) in the cytosol. RCC0020_X (EC 2.3.1.85), encoded by fasn-1_X.
- 17 H+ + 12 NADPH + 6 Malonyl-CoA + Acetyl-CoA → 5 H2O + 7 CoA + 12 NADP+ + 6 CO2 + tetradecanoate (n-C14:0) in the cytosol. RCC0145_X (EC 2.3.1.85), encoded by fasn-1_X.

Genes: T28F3.5_I, pod-2_I, T28F3.5_X, pod-2_X, fasn-1_I, fasn-1_X

Subsystem: Fatty acid biosynthesis